AGORA2 Pediococcus acidilactici 7 4: Citric acid cycle
Organism: Pediococcus acidilactici 7 4
3 reactions and 2 genes.
Reactions are grouped by the subsystem they have in other AGORA2 strains.

1. fumarate reductase, EC 1.3.99.1
   Fumarate + Ubiquinol-8 -> Ubiquinone-8 + Succinate  (cytoplasm)

2. Fumarase, EC 4.2.1.2
   Fumarate + Water <-> L-malate  (cytoplasm)
   Genes: 563194.3.354_36.peg

3. malic enzyme (NAD), EC 1.1.1.38
   L-malate + Nicotinamide adenine dinucleotide -> Carbon dioxide + Nicotinamide adenine dinucleotide - reduced + Pyruvate  (cytoplasm)
   Genes: 563194.3.peg.353

Genes: 563194.3.354_36.peg, 563194.3.peg.353